A KEGG organism pathway
Organism: Streptomyces violaceusniger (Prokaryotes > Bacteria > Actinomycetota > Streptomyces) (part 9 of 10)
Projected from a reference pathway through KEGG orthologs, so not all of it need apply to this organism.

## Further reactions
* Urea <=> HCO3-. Urea + 2 H2O <=> HCO3- + 2 Ammonia (R13420, EC 3.5.1.5). Catalysed by urease subunit alpha: Strvi_3544; urease subunit beta: Strvi_3543; urease subunit gamma: Strvi_3542.
* HCO3- <=> CO2. HCO3- + H+ <=> CO2 + H2O (R10092, EC 4.2.1.1). Catalysed by carbonic anhydrase: Strvi_7174, Strvi_8989.
* alpha-Maltose 1-phosphate <=> Amylose. alpha-Maltose 1-phosphate + Amylose(n) <=> Orthophosphate + Amylose(n+2) (R09994, EC 2.4.99.16). Catalysed by starch synthase (maltosyl-transferring): Strvi_1759.
* Starch <=> Dextrin. Starch <=> Dextrin + Maltose (R02112, EC 3.2.1.1). Catalysed by alpha-amylase: Strvi_7302; maltose alpha-D-glucosyltransferase / alpha-amylase: Strvi_1758.
* Maltodextrin <=> Maltose. Maltodextrin + H2O <=> Maltose (R11262, EC 3.2.1.1). Catalysed by alpha-amylase: Strvi_7302; maltose alpha-D-glucosyltransferase / alpha-amylase: Strvi_1758.
* Maltose <=> D-Glucose. Maltose + H2O <=> 2 D-Glucose (R00028, EC 3.2.1.20). Catalysed by alpha-glucosidase: Strvi_2218, Strvi_2739, Strvi_4297, Strvi_5439, Strvi_5699, Strvi_7309.
* Maltose <=> alpha,alpha-Trehalose (R01557, EC 5.4.99.16). Catalysed by maltose alpha-D-glucosyltransferase / alpha-amylase: Strvi_1758.
* Maltose <=> D-Glucose. Amylose + n D-Glucose <=> n Maltose (R05196, EC 2.4.1.25). Catalysed by 4-alpha-glucanotransferase: Strvi_7939.
* Maltose <=> alpha-Maltose 1-phosphate. ATP + Maltose <=> ADP + alpha-Maltose 1-phosphate (R09945, EC 2.7.1.175). Catalysed by maltokinase: Strvi_1757.
* S-Adenosyl-L-homocysteine <=> S-Inosyl-L-homocysteine. S-Adenosyl-L-homocysteine + H2O <=> S-Inosyl-L-homocysteine + Ammonia (R00193, EC 3.5.4.28). Catalysed by 5-methylthioadenosine/S-adenosylhomocysteine deaminase: Strvi_6222.
* 6-Pyruvoyltetrahydropterin <=> 6-Lactoyl-5,6,7,8-tetrahydropterin. 6-Lactoyl-5,6,7,8-tetrahydropterin + NADP+ <=> 6-Pyruvoyltetrahydropterin + NADPH + H+ (R04285, EC 1.1.1.184). Catalysed by carbonyl reductase 1: Strvi_3397.
* 7,8-Dihydrobiopterin <=> Sepiapterin. 7,8-Dihydrobiopterin + NADP+ <=> Sepiapterin + NADPH + H+ (R02975, EC 1.1.1.184). Catalysed by carbonyl reductase 1: Strvi_3397.
* 4a-Hydroxytetrahydrobiopterin <=> Dihydrobiopterin. 4a-Hydroxytetrahydrobiopterin <=> Dihydrobiopterin + H2O (R04734, EC 4.2.1.96). Catalysed by 4a-hydroxytetrahydrobiopterin dehydratase: Strvi_2584.
* Naringenin 7-O-beta-D-glucoside <=> Naringin. Naringin + H2O <=> Naringenin 7-O-beta-D-glucoside + beta-L-Rhamnose (R13064, EC 3.2.1.40). Catalysed by alpha-L-rhamnosidase: Strvi_3198.
* Naringenin <=> Naringenin 7-O-beta-D-glucoside. Naringenin 7-O-beta-D-glucoside + H2O <=> Naringenin + beta-D-Glucose (R13081, EC 3.2.1.21). Catalysed by beta-glucosidase: Strvi_2013, Strvi_3248, Strvi_3886, Strvi_4545, Strvi_5226, Strvi_7548; beta-glucosidase: Strvi_3868, Strvi_4546, Strvi_8137.
* Tyramine <=> 4-Hydroxyphenylacetaldehyde. Tyramine + H2O + Oxygen <=> 4-Hydroxyphenylacetaldehyde + Ammonia + Hydrogen peroxide (R02382, EC 1.4.3.21). Catalysed by primary-amine oxidase: Strvi_2346, Strvi_5193.
* L-2,4-Diaminobutanoate <=> 1,3-Diaminopropane. L-2,4-Diaminobutanoate <=> 1,3-Diaminopropane + CO2 (R07650, EC 4.1.1.86). Catalysed by L-2,4-diaminobutyrate decarboxylase: Strvi_1069, Strvi_7090.
* 1,3-Diaminopropane <=> 3-Aminopropanal. 1,3-Diaminopropane + Oxygen + H2O <=> 3-Aminopropanal + Ammonia + Hydrogen peroxide (R03139, EC 1.4.3.21). Catalysed by primary-amine oxidase: Strvi_2346, Strvi_5193.
* Ectoine <=> 5-Hydroxyectoine. Ectoine + 2-Oxoglutarate + Oxygen <=> 5-Hydroxyectoine + Succinate + CO2 (R08050, EC 1.14.11.55). Catalysed by ectoine hydroxylase: Strvi_6959.
* (S)-4-Hydroxymandelonitrile <=> Dhurrin. Dhurrin + H2O <=> (S)-4-Hydroxymandelonitrile + beta-D-Glucose (R10035, EC 3.2.1.21). Catalysed by beta-glucosidase: Strvi_2013, Strvi_3248, Strvi_3886, Strvi_4545, Strvi_5226, Strvi_7548; beta-glucosidase: Strvi_3868, Strvi_4546, Strvi_8137.
* N-Acylsphingosine <=> Glucosylceramide. Glucosylceramide + H2O <=> D-Glucose + N-Acylsphingosine (R01498, EC 3.2.1.45). Catalysed by glucosylceramidase: Strvi_0841.
* Galactosylceramide <=> GM4. Galactosylceramide + N-Acetylneuraminate <=> GM4 + H2O (R04018, EC 3.2.1.18). Catalysed by sialidase-1: Strvi_2597, Strvi_7342.
* Reduced FMN <=> FMN. Reduced FMN + NADP+ <=> FMN + NADPH + H+ (R05706, EC 1.5.1.38). Catalysed by FMN reductase: Strvi_2797.
* Reduced FMN <=> Prenylated FMNH2. Dimethylallyl phosphate + Reduced FMN <=> Prenylated FMNH2 + Orthophosphate (R11225, EC 2.5.1.129). Catalysed by flavin prenyltransferase: Strvi_0747, Strvi_5031.
* Formaldehyde <=> Formate. Formaldehyde + NAD+ + H2O <=> Formate + NADH + H+ (R00604, EC 1.2.1.46). Catalysed by glutathione-independent formaldehyde dehydrogenase: Strvi_3425, Strvi_3648.
* S-(Hydroxymethyl)glutathione <=> S-Formylglutathione. S-(Hydroxymethyl)glutathione + NAD+ <=> S-Formylglutathione + NADH + H+ (R06983, EC 1.1.1.284). Catalysed by S-(hydroxymethyl)glutathione dehydrogenase / alcohol dehydrogenase: Strvi_4559, Strvi_7392.
* 5,6,7,8-Tetrahydromethanopterin + Formaldehyde <=> 5,10-Methylenetetrahydromethanopterin. 5,6,7,8-Tetrahydromethanopterin + Formaldehyde <=> 5,10-Methylenetetrahydromethanopterin + H2O (R08058, EC 4.2.1.147). Catalysed by 5,6,7,8-tetrahydromethanopterin hydro-lyase: Strvi_4314.
* (GalNAc)2 (GlcA)1 (S)2 <=> DWA-2. G12336 + H2O <=> DWA-2 + N-Acetylgalactosamine 4-sulfate (R07825, EC 3.2.1.35). Catalysed by hyaluronoglucosaminidase: Strvi_5205, Strvi_7941.
* D-Galacturonate <=> D-Galactaro-1,5-lactone. D-Galacturonate + NAD+ <=> D-Galactaro-1,5-lactone + NADH + H+ (R10841, EC 1.1.1.203). Catalysed by uronate dehydrogenase: Strvi_6981.
* D-Galactaro-1,4-lactone <=> 5-Dehydro-4-deoxy-D-glucarate (R10847, EC 5.5.1.27). Catalysed by D-galactarolactone cycloisomerase: Strvi_4313.
* Sarcosine <=> Betaine. 2 S-Adenosyl-L-methionine + Sarcosine <=> 2 S-Adenosyl-L-homocysteine + Betaine (R10061, EC 2.1.1.157). Catalysed by glycine/sarcosine/dimethylglycine N-methyltransferase: Strvi_1838.
* Dopamine <=> 3,4-Dihydroxyphenylacetaldehyde. Dopamine + H2O + Oxygen <=> 3,4-Dihydroxyphenylacetaldehyde + Ammonia + Hydrogen peroxide (R04300, EC 1.4.3.21). Catalysed by primary-amine oxidase: Strvi_2346, Strvi_5193.
* 5-Oxoproline <=> L-Glutamate. ATP + 5-Oxoproline + 2 H2O <=> ADP + Orthophosphate + L-Glutamate (R00251, EC 3.5.2.9). Catalysed by 5-oxoprolinase (ATP-hydrolysing): Strvi_5737; 5-oxoprolinase (ATP-hydrolysing) subunit A: Strvi_5733, Strvi_6198; 5-oxoprolinase (ATP-hydrolysing) subunit C: Strvi_6200.
* Propanoate <=> Propanoyl-CoA. ATP + Propanoate + CoA <=> ADP + Orthophosphate + Propanoyl-CoA (R00920, EC 6.2.1.13). Catalysed by acetate---CoA ligase (ADP-forming): Strvi_0978, Strvi_4898.
* Propanoate <=> Propanoyl-CoA. ATP + Propanoate + CoA <=> AMP + Diphosphate + Propanoyl-CoA (R00925, EC 6.2.1.1, 6.2.1.17). Catalysed by acetyl-CoA synthetase: Strvi_2402, Strvi_3976, Strvi_8990; propionyl-CoA synthetase: Strvi_6108.
* Propanoate <=> Propanoyl phosphate. ATP + Propanoate <=> ADP + Propanoyl phosphate (R01353, EC 2.7.2.1). Catalysed by acetate kinase: Strvi_1722.
* D-Galactosamine 6-phosphate <=> D-Tagatose 6-phosphate. D-Galactosamine 6-phosphate + H2O <=> D-Tagatose 6-phosphate + Ammonia (R08365, EC 3.5.99.-). Catalysed by D-galactosamine 6-phosphate deaminase/isomerase: Strvi_6601.
* D-Tagatose 6-phosphate <=> D-Tagatose 1,6-bisphosphate. D-Tagatose 6-phosphate + ATP <=> D-Tagatose 1,6-bisphosphate + ADP (R03236, EC 2.7.1.11). Catalysed by ATP-dependent phosphofructokinase / diphosphate-dependent phosphofructokinase: Strvi_1724, Strvi_3557, Strvi_7203, Strvi_9086.
* D-Tagatose 1,6-bisphosphate <=> D-Glyceraldehyde 3-phosphate. D-Tagatose 1,6-bisphosphate <=> Glycerone phosphate + D-Glyceraldehyde 3-phosphate (R01069, EC 4.1.2.40). Catalysed by D-tagatose-1,6-bisphosphate aldolase subunit GatZ/KbaZ: Strvi_6600.
* myo-Inositol 4-phosphate <=> myo-Inositol. myo-Inositol 4-phosphate + H2O <=> myo-Inositol + Orthophosphate (R01186, EC 3.1.3.25). Catalysed by myo-inositol-1(or 4)-monophosphatase: Strvi_2173, Strvi_4869, Strvi_5496, Strvi_6508.
* Glycerone <=> Glycerone phosphate. Phosphoenolpyruvate + Glycerone <=> Pyruvate + Glycerone phosphate (R01012, EC 2.7.1.121). Catalysed by phosphoenolpyruvate---glycerone phosphotransferase subunit DhaK: Strvi_5076, Strvi_5775; phosphoenolpyruvate---glycerone phosphotransferase subunit DhaL: Strvi_5077, Strvi_5776; phosphoenolpyruvate---glycerone phosphotransferase subunit DhaM: Strvi_5777.
* Agmatine <=> N-Carbamoylputrescine. Agmatine + H2O <=> N-Carbamoylputrescine + Ammonia (R01416, EC 3.5.3.12). Catalysed by agmatine deiminase: Strvi_4500.
* N-Carbamoylputrescine <=> Putrescine. N-Carbamoylputrescine + H2O <=> Putrescine + CO2 + Ammonia (R01152, EC 3.5.1.53). Catalysed by N-carbamoylputrescine amidase: Strvi_4285.
* 4-Aminobutyraldehyde <=> 4-Aminobutanoate. 4-Aminobutyraldehyde + NADP+ + H2O <=> 4-Aminobutanoate + NADPH + H+ (R01986, EC 1.2.1.3). Catalysed by aldehyde dehydrogenase (NAD+): Strvi_5973, Strvi_6581, Strvi_7409, Strvi_8542, Strvi_8918.
* 4-Aminobutyraldehyde <=> 4-Aminobutanoate. 4-Aminobutyraldehyde + NAD+ + H2O <=> 4-Aminobutanoate + NADH + H+ (R02549, EC 1.2.1.3, 1.2.1.-). Catalysed by aldehyde dehydrogenase (NAD+): Strvi_5973, Strvi_6581, Strvi_7409, Strvi_8542, Strvi_8918; 4-guanidinobutyraldehyde dehydrogenase / NAD-dependent aldehyde dehydrogenase: Strvi_4312.
* N-Methylputrescine <=> 1-Methylpyrrolinium. N-Methylputrescine + Oxygen + H+ <=> 1-Methylpyrrolinium + Hydrogen peroxide + Ammonia (R04027, EC 1.4.3.21). Catalysed by primary-amine oxidase: Strvi_2346, Strvi_5193.
* 3,4-Dihydroxymandelaldehyde <=> 3,4-Dihydroxyphenylethyleneglycol. 3,4-Dihydroxyphenylethyleneglycol + NAD+ <=> 3,4-Dihydroxymandelaldehyde + NADH + H+ (R04880, EC 1.1.1.1). Catalysed by alcohol dehydrogenase: Strvi_4446; S-(hydroxymethyl)glutathione dehydrogenase / alcohol dehydrogenase: Strvi_4559, Strvi_7392; alcohol dehydrogenase, propanol-preferring: Strvi_3326, Strvi_4394, Strvi_7974.
* Creatinine <=> Creatine. Creatinine + H2O <=> Creatine (R01884, EC 3.5.2.10). Catalysed by creatinine amidohydrolase: Strvi_6711.
* Creatinine <=> N-Methylhydantoin. Creatinine + H2O <=> N-Methylhydantoin + Ammonia (R02922, EC 3.5.4.21). Catalysed by cytosine/creatinine deaminase: Strvi_0847.
* L-Glutamate 5-semialdehyde <=> L-Glutamate. L-Glutamate 5-semialdehyde + NAD+ + H2O <=> L-Glutamate + NADH + H+ (R00245, EC 1.2.1.88). Catalysed by 1-pyrroline-5-carboxylate dehydrogenase: Strvi_1882.
* Parapyruvate <=> Pyruvate. Parapyruvate <=> 2 Pyruvate (R00008, EC 4.1.3.17). Catalysed by 4-hydroxy-4-methyl-2-oxoglutarate aldolase: Strvi_5289.
* Arabinan <=> L-Arabinose. Arabinan + H2O <=> Arabinan + L-Arabinose (R01762, EC 3.2.1.55). Catalysed by alpha-L-arabinofuranosidase: Strvi_7575; non-reducing end alpha-L-arabinofuranosidase: Strvi_5477.
* Lactose <=> alpha-D-Glucose + D-Galactose. Lactose + H2O <=> alpha-D-Glucose + D-Galactose (R01678, EC 3.2.1.23). Catalysed by beta-galactosidase: Strvi_2830, Strvi_3182, Strvi_3631, Strvi_4382, Strvi_4537, Strvi_5102.
* Raffinose <=> Sucrose. Raffinose + H2O <=> D-Galactose + Sucrose (R01103, EC 3.2.1.22). Catalysed by alpha-galactosidase: Strvi_3296; alpha-galactosidase: Strvi_2244, Strvi_2248, Strvi_2875, Strvi_3740, Strvi_4330, Strvi_5822.
* Melibiose <=> D-Glucose. Melibiose + H2O <=> D-Galactose + D-Glucose (R01101, EC 3.2.1.22). Catalysed by alpha-galactosidase: Strvi_3296; alpha-galactosidase: Strvi_2244, Strvi_2248, Strvi_2875, Strvi_3740, Strvi_4330, Strvi_5822.
* D-Gal alpha 1->6D-Gal alpha 1->6D-Glucose <=> D-Galactose. D-Gal alpha 1->6D-Gal alpha 1->6D-Glucose + H2O <=> D-Galactose + Melibiose (R05549, EC 3.2.1.22). Catalysed by alpha-galactosidase: Strvi_3296; alpha-galactosidase: Strvi_2244, Strvi_2248, Strvi_2875, Strvi_3740, Strvi_4330, Strvi_5822.
* Raffinose <=> Stachyose. Stachyose + H2O <=> Raffinose + D-Galactose (R03634, EC 3.2.1.22). Catalysed by alpha-galactosidase: Strvi_3296; alpha-galactosidase: Strvi_2244, Strvi_2248, Strvi_2875, Strvi_3740, Strvi_4330, Strvi_5822.
* sn-Glycerol 3-phosphate <=> Glycerol. sn-Glycerol 3-phosphate + H2O <=> Glycerol + Orthophosphate (R00841, EC 3.1.3.21). Catalysed by glycerol-1-phosphatase: Strvi_6872.
* sn-Glycerol 3-phosphate <=> Glycerone phosphate. sn-Glycerol 3-phosphate + NAD+ <=> Glycerone phosphate + NADH + H+ (R00842, EC 1.1.1.94). Catalysed by glycerol-3-phosphate dehydrogenase (NAD(P)+): Strvi_1910.
* sn-Glycerol 3-phosphate <=> Glycerone phosphate. sn-Glycerol 3-phosphate + NADP+ <=> Glycerone phosphate + NADPH + H+ (R00844, EC 1.1.1.94). Catalysed by glycerol-3-phosphate dehydrogenase (NAD(P)+): Strvi_1910.
* sn-Glycerol 3-phosphate <=> Glycerol. ATP + Glycerol <=> ADP + sn-Glycerol 3-phosphate (R00847, EC 2.7.1.30). Catalysed by glycerol kinase: Strvi_3647, Strvi_4648, Strvi_4653, Strvi_5181, Strvi_5710, Strvi_6666.
* sn-Glycerol 3-phosphate <=> Glycerone phosphate. sn-Glycerol 3-phosphate + FAD <=> Glycerone phosphate + FADH2 (R00848, EC 1.1.5.3). Catalysed by glycerol-3-phosphate dehydrogenase: Strvi_0959, Strvi_4072, Strvi_6667.
* N-Acetyl-D-glucosamine 6-phosphate <=> D-Glucosamine 6-phosphate. N-Acetyl-D-glucosamine 6-phosphate + H2O <=> D-Glucosamine 6-phosphate + Acetate (R02059, EC 3.5.1.25). Catalysed by N-acetylglucosamine-6-phosphate deacetylase: Strvi_8764.
* N-Acetyl-D-glucosamine 6-phosphate <=> N-Acetylmuramic acid 6-phosphate. (R)-Lactate + N-Acetyl-D-glucosamine 6-phosphate <=> N-Acetylmuramic acid 6-phosphate + H2O (R08555, EC 4.2.1.126). Catalysed by N-acetylmuramic acid 6-phosphate etherase: Strvi_8753.
* 1-Aminocyclopropane-1-carboxylate <=> 2-Oxobutanoate. 1-Aminocyclopropane-1-carboxylate + H2O <=> 2-Oxobutanoate + Ammonia (R00997, EC 3.5.99.7). Catalysed by 1-aminocyclopropane-1-carboxylate deaminase: Strvi_1041, Strvi_5075.
* Lactosylceramide <=> Globotriaosylceramide. H2O + Globotriaosylceramide <=> D-Galactose + Lactosylceramide (R05961, EC 3.2.1.22). Catalysed by alpha-galactosidase: Strvi_3296; alpha-galactosidase: Strvi_2244, Strvi_2248, Strvi_2875, Strvi_3740, Strvi_4330, Strvi_5822.
* Globotriaosylceramide <=> Globoside. H2O + Globoside <=> N-Acetyl-D-galactosamine + Globotriaosylceramide (R05963, EC 3.2.1.52). Catalysed by hexosaminidase: Strvi_8101, Strvi_8302, Strvi_8613.
* GM3 <=> GM2. GM2 + H2O <=> GM3 + N-Acetyl-D-galactosamine (R06004, EC 3.2.1.52). Catalysed by hexosaminidase: Strvi_8101, Strvi_8302, Strvi_8613.
* Pectate <=> 4-(4-Deoxy-alpha-D-gluc-4-enuronosyl)-D-galacturonate. Pectate <=> 4-(4-Deoxy-alpha-D-gluc-4-enuronosyl)-D-galacturonate + Pectate (R02361, EC 4.2.2.2). Catalysed by pectate lyase: Strvi_5407, Strvi_7573; pectate lyase: Strvi_1761.
* CDP-diacylglycerol <=> Phosphatidylglycerophosphate. CDP-diacylglycerol + sn-Glycerol 3-phosphate <=> CMP + Phosphatidylglycerophosphate (R01801, EC 2.7.8.5). Catalysed by CDP-diacylglycerol---glycerol-3-phosphate 3-phosphatidyltransferase: Strvi_2087.
* CDP-diacylglycerol + Phosphatidylglycerol <=> Cardiolipin. Phosphatidylglycerol + CDP-diacylglycerol <=> Cardiolipin + CMP (R02030, EC 2.7.8.41). Catalysed by cardiolipin synthase (CMP-forming): Strvi_5693.
* D-Glucose 6-phosphate <=> D-Glucose. ATP + D-Glucose <=> ADP + D-Glucose 6-phosphate (R00299, EC 2.7.1.2). Catalysed by glucokinase: Strvi_2445, Strvi_5825, Strvi_7210, Strvi_8763.
* D-Glucose 6-phosphate <=> D-Fructose 6-phosphate (R00771, EC 5.3.1.9). Catalysed by glucose-6-phosphate isomerase: Strvi_7028.
* D-Glucose 6-phosphate <=> 1D-myo-Inositol 3-phosphate (R07324, EC 5.5.1.4). Catalysed by myo-inositol-1-phosphate synthase: Strvi_2630, Strvi_9215.
* D-Ornithine <=> D-Arginine. D-Arginine + H2O <=> D-Ornithine + Urea (R02458, EC 3.5.3.10). Catalysed by guanidinobutyrase / D-arginase: Strvi_4322, Strvi_5250.
* Lactosylceramide <=> Glucosylceramide. Lactosylceramide + H2O <=> Glucosylceramide + D-Galactose (R03355, EC 3.2.1.23). Catalysed by beta-galactosidase: Strvi_2830, Strvi_3182, Strvi_3631, Strvi_4382, Strvi_4537, Strvi_5102.
* Lactosylceramide sulfate <=> Gangliotriaosylceramide-II3 sulfate. Gangliotriaosylceramide-II3 sulfate + H2O <=> Lactosylceramide sulfate + N-Acetyl-D-galactosamine (R12963, EC 3.2.1.52). Catalysed by hexosaminidase: Strvi_8101, Strvi_8302, Strvi_8613.
* Glutathione <=> Cys-Gly. Glutathione + H2O <=> Cys-Gly + L-Glutamate (R00494, EC 3.4.19.13). Catalysed by gamma-glutamyltranspeptidase / glutathione hydrolase: Strvi_2471.
* Cys-Gly <=> Glycine + L-Cysteine. Cys-Gly + H2O <=> L-Cysteine + Glycine (R00899, EC 3.4.11.1, 3.4.11.2). Catalysed by leucyl aminopeptidase: Strvi_7256; aminopeptidase N: Strvi_7092, Strvi_7930, Strvi_7934.
* Glutathione <=> (5-L-Glutamyl)-L-amino acid. Glutathione + L-Amino acid <=> Cys-Gly + (5-L-Glutamyl)-L-amino acid (R01262, EC 2.3.2.2). Catalysed by gamma-glutamyltranspeptidase / glutathione hydrolase: Strvi_2471.
* R-S-Glutathione <=> R-S-Cysteinylglycine. R-S-Glutathione + H2O <=> R-S-Cysteinylglycine + L-Glutamate (R03916, EC 2.3.2.2). Catalysed by gamma-glutamyltranspeptidase / glutathione hydrolase: Strvi_2471.
* R-S-Cysteinylglycine <=> S-Substituted L-cysteine. R-S-Cysteinylglycine + H2O <=> S-Substituted L-cysteine + Glycine (R04951, EC 3.4.11.1, 3.4.11.2). Catalysed by leucyl aminopeptidase: Strvi_7256; aminopeptidase N: Strvi_7092, Strvi_7930, Strvi_7934.
* Glutathione disulfide <=> Glutathione. Hydrogen peroxide + 2 Glutathione <=> Glutathione disulfide + 2 H2O (R00274, EC 1.11.1.9). Catalysed by glutathione peroxidase: Strvi_3713.
* L-Fuculose 1-phosphate <=> Glycerone phosphate. L-Fuculose 1-phosphate <=> Glycerone phosphate + (S)-Lactaldehyde (R02262, EC 4.1.2.17). Catalysed by L-fuculose-phosphate aldolase: Strvi_6935.
* L-Fucose <=> L-Fucono-1,5-lactone. L-Fucose + NAD+ <=> L-Fucono-1,5-lactone + NADH + H+ (R08926, EC 1.1.1.122). Catalysed by D-threo-aldose 1-dehydrogenase: Strvi_6020, Strvi_6671.
* L-Fucono-1,5-lactone <=> L-Fuconate. L-Fucono-1,5-lactone + H2O <=> L-Fuconate (R10689, EC 3.1.1.120). Catalysed by L-fucono-1,5-lactonase: Strvi_6670.
* Nitroalkane <=> Nitrite. Ethylnitronate + Oxygen + Reduced FMN <=> Acetaldehyde + Nitrite + FMN + H2O (R00025, EC 1.13.12.16). Catalysed by nitronate monooxygenase: Strvi_6126, Strvi_7843.
* Peptide <=> L-Proline. Peptide + H2O <=> L-Proline + Peptide (R00135, EC 3.4.11.5). Catalysed by proline iminopeptidase: Strvi_8297.
* (R)-Malate <=> Pyruvate. (R)-Malate + NAD+ <=> Pyruvate + CO2 + NADH + H+ (R00215, EC 1.1.1.83). Catalysed by tartrate dehydrogenase/decarboxylase / D-malate dehydrogenase: Strvi_4858.
* 4-Carboxy-4-hydroxy-2-oxoadipate <=> Oxaloacetate. 4-Carboxy-4-hydroxy-2-oxoadipate <=> Oxaloacetate + Pyruvate (R00350, EC 4.1.3.17). Catalysed by 4-hydroxy-4-methyl-2-oxoglutarate aldolase: Strvi_5289.
* 4-Hydroxy-2-oxoglutarate <=> Glyoxylate. 4-Hydroxy-2-oxoglutarate <=> Pyruvate + Glyoxylate (R00470, EC 4.1.3.42). Catalysed by 2-dehydro-3-deoxyphosphogluconate aldolase / (4S)-4-hydroxy-2-oxoglutarate aldolase: Strvi_2239, Strvi_2437, Strvi_7383.
* L-Asparagine <=> L-Aspartate. L-Asparagine + H2O <=> L-Aspartate + Ammonia (R00485, EC 3.5.1.1). Catalysed by L-asparaginase: Strvi_3578.
* L-Asparagine <=> L-Aspartate. ATP + L-Aspartate + L-Glutamine + H2O <=> AMP + Diphosphate + L-Asparagine + L-Glutamate (R00578, EC 6.3.5.4). Catalysed by asparagine synthase (glutamine-hydrolysing): Strvi_3221, Strvi_4221, Strvi_5603, Strvi_9472.
* ITP <=> IMP. ITP + H2O <=> IMP + Diphosphate (R00720, EC 3.6.1.66). Catalysed by XTP/dITP diphosphohydrolase: Strvi_8256.
* ITP <=> IDP. ATP + IDP <=> ADP + ITP (R00722, EC 2.7.4.6). Catalysed by nucleoside-diphosphate kinase: Strvi_7901.
* Ethanol <=> Acetaldehyde. Ethanol + NADP+ <=> Acetaldehyde + NADPH + H+ (R00746, EC 1.1.1.2). Catalysed by alcohol/geraniol dehydrogenase (NADP+): Strvi_8773; alcohol dehydrogenase (NADP+): Strvi_8278.
* Ethanol <=> Acetaldehyde. Ethanol + NAD+ <=> Acetaldehyde + NADH + H+ (R00754, EC 1.1.1.1). Catalysed by alcohol dehydrogenase: Strvi_4446; S-(hydroxymethyl)glutathione dehydrogenase / alcohol dehydrogenase: Strvi_4559, Strvi_7392; alcohol dehydrogenase, propanol-preferring: Strvi_3326, Strvi_4394, Strvi_7974.
* D-Sorbitol <=> D-Fructose. D-Sorbitol + NAD+ <=> D-Fructose + NADH + H+ (R00875, EC 1.1.1.14). Catalysed by L-iditol 2-dehydrogenase: Strvi_8205.
* Dolichyl phosphate D-mannose <=> GDP-mannose + Dolichyl phosphate. GDP-mannose + Dolichyl phosphate <=> GDP + Dolichyl phosphate D-mannose (R01009, EC 2.4.1.83). Catalysed by dolichol-phosphate mannosyltransferase: Strvi_3158.
* D-Ribose <=> D-Ribose 5-phosphate. ATP + D-Ribose <=> ADP + D-Ribose 5-phosphate (R01051, EC 2.7.1.15). Catalysed by ribokinase: Strvi_8034.
* ADP-ribose <=> D-Ribose 5-phosphate. ADP-ribose + H2O <=> AMP + D-Ribose 5-phosphate (R01054, EC 3.6.1.13). Catalysed by ADP-ribose diphosphatase: Strvi_9415.
* Butanal <=> Butanoyl-CoA. Butanal + CoA + NAD+ <=> Butanoyl-CoA + NADH + H+ (R01172, EC 1.2.1.10). Catalysed by acetaldehyde dehydrogenase: Strvi_3231.
* Acyl-[acyl-carrier protein] <=> trans-2,3-Dehydroacyl-[acyl-carrier protein]. Acyl-[acyl-carrier protein] + NADP+ <=> trans-2,3-Dehydroacyl-[acyl-carrier protein] + NADPH + H+ (R01404, EC 1.3.1.104). Catalysed by enoyl-[acyl-carrier protein] reductase III: Strvi_8195.
* 5-Methylcytosine <=> Thymine. 5-Methylcytosine + H2O <=> Thymine + Ammonia (R01411, EC 3.5.4.1). Catalysed by cytosine/creatinine deaminase: Strvi_0847.
* 1,4-beta-D-Xylan <=> D-Xylose. D-Xylose + 1,4-beta-D-Xylan <=> 1,4-beta-D-Xylan + H2O (R01433, EC 3.2.1.37). Catalysed by xylan 1,4-beta-xylosidase: Strvi_4547.
* 2-Dehydro-3-deoxy-D-xylonate <=> 2,5-Dioxopentanoate. 2-Dehydro-3-deoxy-D-xylonate <=> 2,5-Dioxopentanoate + H2O (R09186, EC 4.2.1.141). Catalysed by 2-dehydro-3-deoxy-D-arabinonate dehydratase: Strvi_5334.
* D-Xylose <=> D-Xylulose (R01432, EC 5.3.1.5). Catalysed by xylose isomerase: Strvi_4104.
* D-Xylose <=> Xylitol. Xylitol + Oxygen <=> D-Xylose + Hydrogen peroxide (R07152, EC 1.1.3.41). Catalysed by alditol oxidase: Strvi_3645.
* Cob(I)alamin <=> Cobamide coenzyme. ATP + Cob(I)alamin <=> Triphosphate + Cobamide coenzyme (R01492, EC 2.5.1.17). Catalysed by cob(I)alamin adenosyltransferase: Strvi_1686; cob(I)alamin adenosyltransferase: Strvi_6941.
* Deoxycytidine <=> dCMP. dCMP + H2O <=> Deoxycytidine + Orthophosphate (R01664, EC 3.1.3.5). Catalysed by 5'-nucleotidase: Strvi_8861; 5'-nucleotidase: Strvi_8236.
* Pyridoxal <=> Pyridoxine. Pyridoxine + NADP+ <=> Pyridoxal + NADPH + H+ (R01708, EC 1.1.1.65). Catalysed by pyridoxine 4-dehydrogenase: Strvi_0617, Strvi_2767.
* Pyridoxal <=> Pyridoxamine. Pyridoxamine + H2O + Oxygen <=> Pyridoxal + Ammonia + Hydrogen peroxide (R01710, EC 1.4.3.5). Catalysed by pyridoxamine 5'-phosphate oxidase: Strvi_0982, Strvi_4442, Strvi_8707.
* Pyridoxal <=> Pyridoxine. Pyridoxine + Oxygen <=> Pyridoxal + Hydrogen peroxide (R01711, EC 1.4.3.5). Catalysed by pyridoxamine 5'-phosphate oxidase: Strvi_0982, Strvi_4442, Strvi_8707.
* (R)-S-Lactoylglutathione <=> (R)-Lactate. (R)-S-Lactoylglutathione + H2O <=> Glutathione + (R)-Lactate (R01736, EC 3.1.2.6). Catalysed by hydroxyacylglutathione hydrolase: Strvi_3038.
* D-Glucosamine <=> D-Glucosaminide. D-Glucosamine + D-Glucosaminide <=> D-Glucosaminide + H2O (R01966, EC 3.2.1.165). Catalysed by exo-1,4-beta-D-glucosaminidase: Strvi_3876.
* O-Acetyl-L-homoserine <=> L-Homocysteine. O-Acetyl-L-homoserine + Thiosulfate + Thioredoxin + H+ <=> L-Homocysteine + Sulfite + Thioredoxin disulfide + Acetate (R02026). Catalysed by cystathionine gamma-synthase: Strvi_1258.
* Imidazole-4-acetaldehyde <=> Imidazole-4-acetate. Imidazole-4-acetaldehyde + NAD+ + H2O <=> Imidazole-4-acetate + NADH + H+ (R04065, EC 1.2.1.3). Catalysed by aldehyde dehydrogenase (NAD+): Strvi_5973, Strvi_6581, Strvi_7409, Strvi_8542, Strvi_8918.
* Mannitol <=> D-Mannitol 1-phosphate. D-Mannitol 1-phosphate + H2O <=> Mannitol + Orthophosphate (R02167, EC 3.1.3.22). Catalysed by mannitol-1-/sugar-/sorbitol-6-phosphatase: Strvi_2972, Strvi_7454.
* Nicotinamide-beta-riboside <=> Nicotinamide. Nicotinamide-beta-riboside + Orthophosphate <=> Nicotinamide + alpha-D-Ribose 1-phosphate (R02294, EC 2.4.2.1). Catalysed by purine-nucleoside phosphorylase: Strvi_8538.
* Nicotinamide-beta-riboside <=> Nicotinamide D-ribonucleotide. Nicotinamide D-ribonucleotide + H2O <=> Nicotinamide-beta-riboside + Orthophosphate (R02323, EC 3.1.3.5). Catalysed by 5'-nucleotidase: Strvi_8861; 5'-nucleotidase: Strvi_8236.
* Nicotinamide D-ribonucleotide <=> NAD+. NAD+ + H2O <=> AMP + Nicotinamide D-ribonucleotide (R00103, EC 3.6.1.22). Catalysed by NAD+ diphosphatase: Strvi_1504.
* Nicotinamide D-ribonucleotide <=> NAD+. ATP + Nicotinamide D-ribonucleotide <=> Diphosphate + NAD+ (R00137, EC 2.7.7.18). Catalysed by nicotinate-nucleotide adenylyltransferase: Strvi_7878.
* Nicotinamide D-ribonucleotide <=> Nicotinate D-ribonucleotide. Nicotinamide D-ribonucleotide + H2O <=> Nicotinate D-ribonucleotide + Ammonia (R02322, EC 3.5.1.42). Catalysed by nicotinamide-nucleotide amidase: Strvi_2088.
* L-Rhamnose <=> L-Rhamnulose (R02437, EC 5.3.1.14). Catalysed by L-rhamnose isomerase / sugar isomerase: Strvi_3197.
* L-Rhamnulose <=> L-Rhamnulose 1-phosphate. ATP + L-Rhamnulose <=> ADP + L-Rhamnulose 1-phosphate (R03014, EC 2.7.1.5). Catalysed by rhamnulokinase: Strvi_3195.
* Deoxycytidine <=> Deoxyuridine. Deoxycytidine + H2O <=> Deoxyuridine + Ammonia (R02485, EC 3.5.4.5). Catalysed by cytidine deaminase: Strvi_8560.
* Deoxyuridine <=> dUMP. ATP + Deoxyuridine <=> ADP + dUMP (R02099, EC 2.7.1.21). Catalysed by thymidine kinase: Strvi_2165.
* Deoxyuridine <=> dUMP. dUMP + H2O <=> Deoxyuridine + Orthophosphate (R02102, EC 3.1.3.5). Catalysed by 5'-nucleotidase: Strvi_8861; 5'-nucleotidase: Strvi_8236.
* Deoxyuridine <=> Uracil. Deoxyuridine + Orthophosphate <=> Uracil + 2-Deoxy-D-ribose 1-phosphate (R02484, EC 2.4.2.4, 2.4.2.1). Catalysed by thymidine phosphorylase: Strvi_8559; purine-nucleoside phosphorylase: Strvi_8538.
* Prostaglandin F2alpha <=> Prostaglandin E2. Prostaglandin F2alpha + NADP+ <=> Prostaglandin E2 + NADPH + H+ (R02581, EC 1.1.1.184, 1.1.1.189). Catalysed by carbonyl reductase 1: Strvi_3397.
* beta-D-Fructose 6-phosphate <=> alpha-D-Glucose 6-phosphate. alpha-D-Glucose 6-phosphate <=> beta-D-Fructose 6-phosphate (R02740, EC 5.3.1.9). Catalysed by glucose-6-phosphate isomerase: Strvi_7028.
* 2-Deoxy-D-ribose 5-phosphate <=> D-Glyceraldehyde 3-phosphate. 2-Deoxy-D-ribose 5-phosphate <=> D-Glyceraldehyde 3-phosphate + Acetaldehyde (R01066, EC 4.1.2.4). Catalysed by deoxyribose-phosphate aldolase: Strvi_8541.
* 2-Deoxy-D-ribose 5-phosphate <=> Deoxyribose. 2-Deoxy-D-ribose 5-phosphate + ADP <=> Deoxyribose + ATP (R02750, EC 2.7.1.15). Catalysed by ribokinase: Strvi_8034.
* 3-Oxoacyl-[acyl-carrier protein] <=> (3R)-3-Hydroxyacyl-[acyl-carrier protein]. (3R)-3-Hydroxyacyl-[acyl-carrier protein] + NADP+ <=> 3-Oxoacyl-[acyl-carrier protein] + NADPH + H+ (R02767, EC 1.1.1.100). Catalysed by 3-oxoacyl-[acyl-carrier protein] reductase: Strvi_1086, Strvi_3327, Strvi_3830, Strvi_4376, Strvi_5259, Strvi_5470, Strvi_5581, Strvi_6027, Strvi_6070, Strvi_6236, Strvi_6257, Strvi_6921, Strvi_8072, Strvi_8154, Strvi_8186, Strvi_8795.
* (3R)-3-Hydroxyacyl-[acyl-carrier protein] <=> trans-2,3-Dehydroacyl-[acyl-carrier protein]. (3R)-3-Hydroxyacyl-[acyl-carrier protein] <=> trans-2,3-Dehydroacyl-[acyl-carrier protein] + H2O (R10208, EC 4.2.1.59). Catalysed by 3-hydroxyacyl-[acyl-carrier-protein] dehydratase: Strvi_8187, Strvi_8188, Strvi_8796, Strvi_8797.
* UDP-N-acetylmuramoyl-L-alanine <=> UDP-N-acetylmuramoyl-L-alanyl-D-glutamate. ATP + UDP-N-acetylmuramoyl-L-alanine + D-Glutamate <=> ADP + Orthophosphate + UDP-N-acetylmuramoyl-L-alanyl-D-glutamate (R02783, EC 6.3.2.9). Catalysed by UDP-N-acetylmuramoylalanine--D-glutamate ligase: Strvi_7167.
* UDP-N-acetylmuramoyl-L-alanyl-gamma-D-glutamyl-L-lysine <=> UDPMurNAc(oyl-L-Ala-D-gamma-Glu-L-Lys-D-Ala-D-Ala). ATP + UDP-N-acetylmuramoyl-L-alanyl-gamma-D-glutamyl-L-lysine + D-Alanyl-D-alanine <=> ADP + Orthophosphate + UDPMurNAc(oyl-L-Ala-D-gamma-Glu-L-Lys-D-Ala-D-Ala) (R04573, EC 6.3.2.10). Catalysed by UDP-N-acetylmuramoyl-tripeptide--D-alanyl-D-alanine ligase: Strvi_7169.

The pathway described above: Metabolic pathways - Streptomyces violaceusniger
KEGG pathway svl01100
